Pathway: Metabolic pathways - Endozoicomonas euniceicola (part 2 of 7)
KEGG pathway eei01100
Organism: Endozoicomonas euniceicola (Prokaryotes > Bacteria > other Gammaproteobacteria > Endozoicomonas)
The steps and any description are KEGG's general ones. This genome's genes are matched to them by orthology.

Histidine biosynthesis, PRPP => histidine (module M00026, complete in this genome):
5) N-(5'-Phospho-D-1'-ribulosylformimino)-5-amino-1-(5''-phospho-D-ribosyl)-4-imidazolecarboxamide <=> D-erythro-1-(Imidazol-4-yl)glycerol 3-phosphate. N-(5'-Phospho-D-1'-ribulosylformimino)-5-amino-1-(5''-phospho-D-ribosyl)-4-imidazolecarboxamide + L-Glutamine <=> D-erythro-1-(Imidazol-4-yl)glycerol 3-phosphate + 1-(5'-Phosphoribosyl)-5-amino-4-imidazolecarboxamide + L-Glutamate (R04558, EC 4.3.2.10). Catalysed by imidazole glycerol-phosphate synthase subunit HisF: hisF (NX720_11260); imidazole glycerol-phosphate synthase subunit HisH: hisH (NX720_11250).
6) D-erythro-1-(Imidazol-4-yl)glycerol 3-phosphate <=> 3-(Imidazol-4-yl)-2-oxopropyl phosphate. D-erythro-1-(Imidazol-4-yl)glycerol 3-phosphate <=> 3-(Imidazol-4-yl)-2-oxopropyl phosphate + H2O (R03457, EC 4.2.1.19). Catalysed by imidazoleglycerol-phosphate dehydratase: hisB (NX720_11245).
7) 3-(Imidazol-4-yl)-2-oxopropyl phosphate <=> L-Histidinol phosphate. L-Histidinol phosphate + 2-Oxoglutarate <=> 3-(Imidazol-4-yl)-2-oxopropyl phosphate + L-Glutamate (R03243, EC 2.6.1.9). Catalysed by histidinol-phosphate aminotransferase: NX720_13135, hisC (NX720_22725).
8) L-Histidinol phosphate <=> L-Histidinol. Reaction R03013. No gene is listed for this step.
9) L-Histidinol <=> L-Histidinal. L-Histidinol + NAD+ <=> L-Histidinal + NADH + H+ (R03012, EC 1.1.1.23). Catalysed by histidinol dehydrogenase: hisD (NX720_16555).
10) L-Histidinal <=> L-Histidine. L-Histidinal + H2O + NAD+ <=> L-Histidine + NADH + H+ (R01163, EC 1.1.1.23). Catalysed by histidinol dehydrogenase: hisD.

Deoxyribonucleotide biosynthesis, ADP/GDP/CDP/UDP => dATP/dGTP/dCTP/dUTP (module M00053, complete in this genome):
1) ADP <=> dADP. dADP + Thioredoxin disulfide + H2O <=> Thioredoxin + ADP (R02017, EC 1.17.4.1). Catalysed by ribonucleoside-diphosphate reductase alpha chain: nrdA (NX720_16165); ribonucleoside-diphosphate reductase beta chain: nrdB (NX720_16170).
2) dADP <=> dATP. ATP + dADP <=> ADP + dATP (R01137, EC 2.7.4.6). Catalysed by nucleoside-diphosphate kinase: ndk (NX720_22205).
3) New starting compound: GDP <=> dGDP. dGDP + Thioredoxin disulfide + H2O <=> GDP + Thioredoxin (R02019, EC 1.17.4.1). Catalysed by ribonucleoside-diphosphate reductase alpha chain: nrdA; ribonucleoside-diphosphate reductase beta chain: nrdB.
4) dGDP <=> dGTP. ATP + dGDP <=> ADP + dGTP (R01857, EC 2.7.4.6). Catalysed by nucleoside-diphosphate kinase: ndk.
5) New starting compound: CDP <=> dCDP. dCDP + Thioredoxin disulfide + H2O <=> Thioredoxin + CDP (R02024, EC 1.17.4.1). Catalysed by ribonucleoside-diphosphate reductase alpha chain: nrdA; ribonucleoside-diphosphate reductase beta chain: nrdB.
6) dCDP <=> dCTP. ATP + dCDP <=> ADP + dCTP (R02326, EC 2.7.4.6). Catalysed by nucleoside-diphosphate kinase: ndk.
7) New starting compound: UDP <=> dUDP. dUDP + Thioredoxin disulfide + H2O <=> Thioredoxin + UDP (R02018, EC 1.17.4.1). Catalysed by ribonucleoside-diphosphate reductase alpha chain: nrdA; ribonucleoside-diphosphate reductase beta chain: nrdB.
8) dUDP <=> dUTP. ATP + dUDP <=> ADP + dUTP (R02331, EC 2.7.4.6). Catalysed by nucleoside-diphosphate kinase: ndk.

Gluconeogenesis, oxaloacetate => fructose-6P (module M00003, complete in this genome):
1) Oxaloacetate <=> Phosphoenolpyruvate. ATP + Oxaloacetate <=> ADP + Phosphoenolpyruvate + CO2 (R00341, EC 4.1.1.49). Catalysed by phosphoenolpyruvate carboxykinase (ATP): pckA (NX720_08950).
2) Phosphoenolpyruvate <=> 2-Phospho-D-glycerate. Reaction R00658 (eno), as in step 9 of module M00001.
3) 2-Phospho-D-glycerate <=> 3-Phospho-D-glycerate. Reaction R01518 (gpmM), as in step 8 of module M00001.
4) 3-Phospho-D-glycerate <=> 3-Phospho-D-glyceroyl phosphate. Reaction R01512 (NX720_09255), as in step 7 of module M00001.
5) 3-Phospho-D-glyceroyl phosphate <=> D-Glyceraldehyde 3-phosphate. Reaction R01061 (gap, NX720_23730), as in step 6 of module M00001.
6) D-Glyceraldehyde 3-phosphate <=> Glycerone phosphate. Reaction R01015 (tpiA), as in step 5 of module M00001.
7) Glycerone phosphate + D-Glyceraldehyde 3-phosphate <=> D-Fructose 1,6-bisphosphate. Reaction R01068 (fba), as in step 4 of module M00001.
8) D-Fructose 1,6-bisphosphate <=> D-Fructose 6-phosphate. D-Fructose 1,6-bisphosphate + H2O <=> D-Fructose 6-phosphate + Orthophosphate (R00762, EC 3.1.3.11). Catalysed by fructose-1,6-bisphosphatase II: glpX (NX720_13265).

Methylcitrate cycle (module M00982, complete in this genome):
1) Oxaloacetate + Propanoyl-CoA <=> 2-Methylcitrate. 2-Methylcitrate + CoA <=> Propanoyl-CoA + Oxaloacetate + H2O (R00931, EC 2.3.3.5). Catalysed by 2-methylcitrate synthase: prpC.
2) 2-Methylcitrate <=> 2-Methyl-trans-aconitate. 2-Methylcitrate <=> 2-Methyl-trans-aconitate + H2O (R11263, EC 4.2.1.117). Catalysed by 2-methylcitrate dehydratase (2-methyl-trans-aconitate forming): acnD (NX720_23585).
3) 2-Methyl-trans-aconitate <=> (Z)-But-2-ene-1,2,3-tricarboxylate (R11264, EC 5.3.3.-). Catalysed by 2-methylaconitate isomerase: prpF (NX720_23590).
4) (Z)-But-2-ene-1,2,3-tricarboxylate <=> (2S,3R)-3-Hydroxybutane-1,2,3-tricarboxylate. (2S,3R)-3-Hydroxybutane-1,2,3-tricarboxylate <=> (Z)-But-2-ene-1,2,3-tricarboxylate + H2O (R04425, EC 4.2.1.99). Catalysed by aconitate hydratase 2 / 2-methylisocitrate dehydratase: acnB.
5) (2S,3R)-3-Hydroxybutane-1,2,3-tricarboxylate <=> Succinate. (2S,3R)-3-Hydroxybutane-1,2,3-tricarboxylate <=> Pyruvate + Succinate (R00409, EC 4.1.3.30). Catalysed by isocitrate/methylisocitrate lyase: NX720_20180.
6) Succinate <=> Fumarate. Reaction R02164 (sdhA, NX720_21450, sdhC, sdhD, frdA, NX720_17810, NX720_17815, NX720_17820), as in step 8 of module M00009.
7) Fumarate <=> (S)-Malate. Reaction R01082 (NX720_22150, NX720_14255), as in step 9 of module M00009.
8) (S)-Malate <=> Oxaloacetate. Reaction R00342 (NX720_13815), as in step 10 of module M00009.

Shikimate pathway, phosphoenolpyruvate + erythrose-4P => chorismate (module M00022, complete in this genome):
1) Phosphoenolpyruvate + D-Erythrose 4-phosphate <=> 2-Dehydro-3-deoxy-D-arabino-heptonate 7-phosphate. Phosphoenolpyruvate + D-Erythrose 4-phosphate + H2O <=> 2-Dehydro-3-deoxy-D-arabino-heptonate 7-phosphate + Orthophosphate (R01826, EC 2.5.1.54). Catalysed by 3-deoxy-7-phosphoheptulonate synthase: NX720_20610, NX720_23540.
2) 2-Dehydro-3-deoxy-D-arabino-heptonate 7-phosphate <=> 3-Dehydroquinate. 2-Dehydro-3-deoxy-D-arabino-heptonate 7-phosphate <=> 3-Dehydroquinate + Orthophosphate (R03083, EC 4.2.3.4). Catalysed by 3-dehydroquinate synthase: aroB (NX720_17540).
3) 3-Dehydroquinate <=> 3-Dehydroshikimate. 3-Dehydroquinate <=> 3-Dehydroshikimate + H2O (R03084, EC 4.2.1.10). Catalysed by 3-dehydroquinate dehydratase II: aroQ (NX720_17695).
4) 3-Dehydroshikimate <=> Shikimate. Shikimate + NADP+ <=> 3-Dehydroshikimate + NADPH + H+ (R02413, EC 1.1.1.25). Catalysed by shikimate dehydrogenase: aroE (NX720_10735).
5) Shikimate <=> Shikimate 3-phosphate. ATP + Shikimate <=> ADP + Shikimate 3-phosphate (R02412, EC 2.7.1.71). Catalysed by shikimate kinase: aroK (NX720_17535).
6) Shikimate 3-phosphate <=> 5-O-(1-Carboxyvinyl)-3-phosphoshikimate. Phosphoenolpyruvate + Shikimate 3-phosphate <=> Orthophosphate + 5-O-(1-Carboxyvinyl)-3-phosphoshikimate (R03460, EC 2.5.1.19). Catalysed by cyclohexadieny/prephenate dehydrogenase / 3-phosphoshikimate 1-carboxyvinyltransferase: NX720_22730.
7) 5-O-(1-Carboxyvinyl)-3-phosphoshikimate <=> Chorismate. 5-O-(1-Carboxyvinyl)-3-phosphoshikimate <=> Chorismate + Orthophosphate (R01714, EC 4.2.3.5). Catalysed by chorismate synthase: aroC (NX720_00575).

Pyridoxal phosphate biosynthesis, erythrose-4P => pyridoxal-P (module M00124, complete in this genome):
1) D-Erythrose 4-phosphate <=> 4-Phospho-D-erythronate. D-Erythrose 4-phosphate + NAD+ + H2O <=> 4-Phospho-D-erythronate + NADH + H+ (R01825, EC 1.2.1.72). Catalysed by D-erythrose 4-phosphate dehydrogenase: NX720_09250.
2) 4-Phospho-D-erythronate <=> 2-Oxo-3-hydroxy-4-phosphobutanoate. 4-Phospho-D-erythronate + NAD+ <=> 2-Oxo-3-hydroxy-4-phosphobutanoate + NADH + H+ (R04210, EC 1.1.1.290). Catalysed by erythronate-4-phosphate dehydrogenase: pdxB (NX720_03695).
3) 2-Oxo-3-hydroxy-4-phosphobutanoate <=> O-Phospho-4-hydroxy-L-threonine. O-Phospho-4-hydroxy-L-threonine + 2-Oxoglutarate <=> 2-Oxo-3-hydroxy-4-phosphobutanoate + L-Glutamate (R05085, EC 2.6.1.52). Catalysed by phosphoserine aminotransferase: serC (NX720_22710).
4) O-Phospho-4-hydroxy-L-threonine <=> 2-Amino-3-oxo-4-phosphonooxybutyrate. O-Phospho-4-hydroxy-L-threonine + NAD+ <=> 2-Amino-3-oxo-4-phosphonooxybutyrate + NADH + H+ (R05681, EC 1.1.1.262). Catalysed by 4-hydroxythreonine-4-phosphate dehydrogenase: pdxA (NX720_18885).
5) 2-Amino-3-oxo-4-phosphonooxybutyrate <=> 3-Amino-2-oxopropyl phosphate. 2-Amino-3-oxo-4-phosphonooxybutyrate <=> 3-Amino-2-oxopropyl phosphate + CO2 (R07406, EC 1.1.1.262). Catalysed by 4-hydroxythreonine-4-phosphate dehydrogenase: pdxA.
6) 3-Amino-2-oxopropyl phosphate <=> Pyridoxine phosphate. 3-Amino-2-oxopropyl phosphate + 1-Deoxy-D-xylulose 5-phosphate <=> Pyridoxine phosphate + Orthophosphate + 2 H2O (R05838, EC 2.6.99.2). Catalysed by pyridoxine 5-phosphate synthase: pdxJ (NX720_00940).
7) Pyridoxine phosphate <=> Pyridoxal phosphate. Pyridoxine phosphate + Oxygen <=> Hydrogen peroxide + Pyridoxal phosphate (R00278, EC 1.4.3.5). Catalysed by pyridoxamine 5'-phosphate oxidase: pdxH (NX720_23385).

UDP-MurNAc biosynthesis, Fru-6P => UDP-MurNAc (module M00995, complete in this genome):
1) D-Fructose 6-phosphate <=> D-Glucosamine 6-phosphate. L-Glutamine + D-Fructose 6-phosphate <=> L-Glutamate + D-Glucosamine 6-phosphate (R00768, EC 2.6.1.16). Catalysed by glutamine---fructose-6-phosphate transaminase (isomerizing): glmS (NX720_09765).
2) D-Glucosamine 6-phosphate <=> alpha-D-Glucosamine 1-phosphate. alpha-D-Glucosamine 1-phosphate <=> D-Glucosamine 6-phosphate (R02060, EC 5.4.2.10). Catalysed by phosphoglucosamine mutase: glmM (NX720_14905).
3) alpha-D-Glucosamine 1-phosphate <=> N-Acetyl-alpha-D-glucosamine 1-phosphate. Acetyl-CoA + alpha-D-Glucosamine 1-phosphate <=> CoA + N-Acetyl-alpha-D-glucosamine 1-phosphate (R05332, EC 2.3.1.157). Catalysed by bifunctional UDP-N-acetylglucosamine pyrophosphorylase / glucosamine-1-phosphate N-acetyltransferase: glmU (NX720_09770).
4) N-Acetyl-alpha-D-glucosamine 1-phosphate <=> UDP-N-acetyl-alpha-D-glucosamine. UTP + N-Acetyl-alpha-D-glucosamine 1-phosphate <=> Diphosphate + UDP-N-acetyl-alpha-D-glucosamine (R00416, EC 2.7.7.23). Catalysed by bifunctional UDP-N-acetylglucosamine pyrophosphorylase / glucosamine-1-phosphate N-acetyltransferase: glmU.
5) UDP-N-acetyl-alpha-D-glucosamine <=> UDP-N-acetyl-3-(1-carboxyvinyl)-D-glucosamine. Phosphoenolpyruvate + UDP-N-acetyl-alpha-D-glucosamine <=> UDP-N-acetyl-3-(1-carboxyvinyl)-D-glucosamine + Orthophosphate (R00660, EC 2.5.1.7). Catalysed by UDP-N-acetylglucosamine 1-carboxyvinyltransferase: murA (NX720_16580).
6) UDP-N-acetyl-3-(1-carboxyvinyl)-D-glucosamine <=> UDP-N-acetylmuramate. UDP-N-acetylmuramate + NAD+ <=> UDP-N-acetyl-3-(1-carboxyvinyl)-D-glucosamine + NADH + H+ (R03191, EC 1.3.1.98). Catalysed by UDP-N-acetylmuramate dehydrogenase: murB (NX720_01590). Alternatively: UDP-N-acetylmuramate + NADP+ <=> UDP-N-acetyl-3-(1-carboxyvinyl)-D-glucosamine + NADPH + H+ (R03192, EC 1.3.1.98). Catalysed by UDP-N-acetylmuramate dehydrogenase: murB.

Tryptophan biosynthesis, chorismate => tryptophan (module M00023, complete in this genome):
1) Chorismate <=> Anthranilate. Chorismate + Ammonia <=> Anthranilate + Pyruvate + H2O (R00985, EC 4.1.3.27). Catalysed by anthranilate synthase component I: trpE (NX720_19025); anthranilate synthase component II: NX720_19015. Alternatively: Chorismate + L-Glutamine <=> Anthranilate + Pyruvate + L-Glutamate (R00986, EC 4.1.3.27). Catalysed by anthranilate synthase component I: trpE; anthranilate synthase component II: NX720_19015.
2) Anthranilate <=> N-(5-Phospho-D-ribosyl)anthranilate. N-(5-Phospho-D-ribosyl)anthranilate + Diphosphate <=> Anthranilate + 5-Phospho-alpha-D-ribose 1-diphosphate (R01073, EC 2.4.2.18). Catalysed by anthranilate phosphoribosyltransferase: trpD (NX720_19010).
3) N-(5-Phospho-D-ribosyl)anthranilate <=> 1-(2-Carboxyphenylamino)-1-deoxy-D-ribulose 5-phosphate (R03509, EC 5.3.1.24). Catalysed by phosphoribosylanthranilate isomerase: NX720_00460.
4) 1-(2-Carboxyphenylamino)-1-deoxy-D-ribulose 5-phosphate <=> Indoleglycerol phosphate. 1-(2-Carboxyphenylamino)-1-deoxy-D-ribulose 5-phosphate <=> Indoleglycerol phosphate + CO2 + H2O (R03508, EC 4.1.1.48). Catalysed by indole-3-glycerol phosphate synthase: trpC (NX720_19005).
5) Indoleglycerol phosphate <=> L-Tryptophan. L-Serine + Indoleglycerol phosphate <=> L-Tryptophan + D-Glyceraldehyde 3-phosphate + H2O (R02722, EC 4.2.1.20). Catalysed by tryptophan synthase alpha chain: trpA (NX720_00450); tryptophan synthase beta chain: trpB (NX720_00455).

Ornithine biosynthesis, glutamate => ornithine (module M00028, complete in this genome):
1) L-Glutamate <=> N-Acetyl-L-glutamate. Acetyl-CoA + L-Glutamate <=> CoA + N-Acetyl-L-glutamate (R00259, EC 2.3.1.1). Catalysed by glutamate N-acetyltransferase / amino-acid N-acetyltransferase: argJ (NX720_03005); amino-acid N-acetyltransferase: argA (NX720_13545).
2) N-Acetyl-L-glutamate <=> N-Acetyl-L-glutamate 5-phosphate. ATP + N-Acetyl-L-glutamate <=> ADP + N-Acetyl-L-glutamate 5-phosphate (R02649, EC 2.7.2.8). Catalysed by acetylglutamate kinase: argB (NX720_10255).
3) N-Acetyl-L-glutamate 5-phosphate <=> N-Acetyl-L-glutamate 5-semialdehyde. N-Acetyl-L-glutamate 5-semialdehyde + Orthophosphate + NADP+ <=> N-Acetyl-L-glutamate 5-phosphate + NADPH + H+ (R03443, EC 1.2.1.38). Catalysed by N-acetyl-gamma-glutamyl-phosphate reductase: argC (NX720_05515).
4) N-Acetyl-L-glutamate 5-semialdehyde <=> N-Acetylornithine. N-Acetylornithine + 2-Oxoglutarate <=> N-Acetyl-L-glutamate 5-semialdehyde + L-Glutamate (R02283, EC 2.6.1.11). Catalysed by acetylornithine/N-succinyldiaminopimelate aminotransferase: NX720_05760.
5) N-Acetylornithine <=> L-Ornithine. N-Acetylornithine + H2O <=> Acetate + L-Ornithine (R00669, EC 3.5.1.16). Catalysed by acetylornithine deacetylase: argE (NX720_13550). Alternatively: N-Acetylornithine + L-Glutamate <=> L-Ornithine + N-Acetyl-L-glutamate (R02282, EC 2.3.1.35). Catalysed by glutamate N-acetyltransferase / amino-acid N-acetyltransferase: argJ.

De novo pyrimidine biosynthesis, glutamine (+ PRPP) => UMP (module M00051, complete in this genome):
1) L-Glutamine <=> Carbamoyl phosphate. 2 ATP + L-Glutamine + HCO3- + H2O <=> 2 ADP + Orthophosphate + L-Glutamate + Carbamoyl phosphate (R00575, EC 6.3.5.5). Catalysed by carbamoyl-phosphate synthase large subunit: carB (NX720_14870); carbamoyl-phosphate synthase small subunit: carA (NX720_14865).
2) Carbamoyl phosphate <=> N-Carbamoyl-L-aspartate. Carbamoyl phosphate + L-Aspartate <=> Orthophosphate + N-Carbamoyl-L-aspartate (R01397, EC 2.1.3.2). Catalysed by aspartate carbamoyltransferase catalytic subunit: pyrB (NX720_16190); aspartate carbamoyltransferase regulatory subunit: pyrI (NX720_16195).
3) N-Carbamoyl-L-aspartate <=> (S)-Dihydroorotate. (S)-Dihydroorotate + H2O <=> N-Carbamoyl-L-aspartate (R01993, EC 3.5.2.3). Catalysed by dihydroorotase: pyrC (NX720_02660).
4) (S)-Dihydroorotate <=> Orotate. (S)-Dihydroorotate + Quinone <=> Orotate + Hydroquinone (R01868, EC 1.3.5.2). Catalysed by dihydroorotate dehydrogenase: NX720_01930.
5) Orotate + 5-Phospho-alpha-D-ribose 1-diphosphate <=> Orotidine 5'-phosphate. Orotidine 5'-phosphate + Diphosphate <=> Orotate + 5-Phospho-alpha-D-ribose 1-diphosphate (R01870, EC 2.4.2.10). Catalysed by orotate phosphoribosyltransferase: pyrE (NX720_10240).
6) Orotidine 5'-phosphate <=> UMP. Orotidine 5'-phosphate <=> UMP + CO2 (R00965, EC 4.1.1.23). Catalysed by orotidine-5'-phosphate decarboxylase: pyrF (NX720_09960).

Glyoxylate cycle (module M00012, complete in this genome):
1) Acetyl-CoA + Oxaloacetate <=> Citrate. Reaction R00351 (gltA, prpC), as in step 1 of module M00009.
2) Citrate <=> cis-Aconitate. Reaction R01325 (acnB), as in step 2 of module M00009.
3) cis-Aconitate <=> Isocitrate. Reaction R01900 (acnB), as in step 2 of module M00009.
4) Isocitrate <=> Glyoxylate. Isocitrate <=> Succinate + Glyoxylate (R00479, EC 4.1.3.1). Catalysed by isocitrate/methylisocitrate lyase: NX720_20180.
5) Acetyl-CoA + Glyoxylate <=> (S)-Malate. (S)-Malate + CoA <=> Acetyl-CoA + H2O + Glyoxylate (R00472, EC 2.3.3.9). Catalysed by malate synthase: NX720_20170.
6) (S)-Malate <=> Oxaloacetate. Reaction R00342 (NX720_13815), as in step 10 of module M00009.

Threonine biosynthesis, aspartate => homoserine => threonine (module M00018, complete in this genome):
1) L-Aspartate <=> 4-Phospho-L-aspartate. Reaction R00480 (NX720_22625), as in step 1 of module M00016.
2) 4-Phospho-L-aspartate <=> L-Aspartate 4-semialdehyde. Reaction R02291 (NX720_00495, asd), as in step 2 of module M00016.
3) L-Aspartate 4-semialdehyde <=> L-Homoserine. L-Homoserine + NAD+ <=> L-Aspartate 4-semialdehyde + NADH + H+ (R01773, EC 1.1.1.3). Catalysed by homoserine dehydrogenase: NX720_22465. Alternatively: L-Homoserine + NADP+ <=> L-Aspartate 4-semialdehyde + NADPH + H+ (R01775, EC 1.1.1.3). Catalysed by homoserine dehydrogenase: NX720_22465.
4) L-Homoserine <=> O-Phospho-L-homoserine. ATP + L-Homoserine <=> ADP + O-Phospho-L-homoserine (R01771, EC 2.7.1.39). Catalysed by homoserine kinase type II: NX720_10535.
5) O-Phospho-L-homoserine <=> L-Threonine. O-Phospho-L-homoserine + H2O <=> L-Threonine + Orthophosphate (R01466, EC 4.2.3.1). Catalysed by threonine synthase: thrC (NX720_22460).

Pyrimidine deoxyribonucleotide biosynthesis, UDP => dTTP (module M00938, complete in this genome):
1) UDP <=> dUDP. Reaction R02018 (nrdA, nrdB), as in step 7 of module M00053.
2) dUDP <=> dUTP. Reaction R02331 (ndk), as in step 8 of module M00053.
3) dUTP <=> dUMP. dUTP + H2O <=> dUMP + Diphosphate (R02100, EC 3.6.1.23). Catalysed by dUTP diphosphatase: dut (NX720_10260).
4) dUMP <=> dTMP. dUMP + 5,10-Methylenetetrahydrofolate <=> Dihydrofolate + dTMP (R02101, EC 2.1.1.45). Catalysed by thymidylate synthase: NX720_05005.
5) dTMP <=> dTDP. ATP + dTMP <=> ADP + dTDP (R02094, EC 2.7.4.9). Catalysed by dTMP kinase: tmk (NX720_01485).
6) dTDP <=> dTTP. ATP + dTDP <=> ADP + dTTP (R02093, EC 2.7.4.6). Catalysed by nucleoside-diphosphate kinase: ndk.

Adenine ribonucleotide degradation, AMP => Urate (module M00958, complete in this genome):
1) AMP <=> IMP. Reaction R00181. No gene is listed for this step.
2) IMP <=> Inosine. IMP + H2O <=> Inosine + Orthophosphate (R01126, EC 3.1.3.5, 3.1.3.-). Catalysed by 5'/3'-nucleotidase: surE (NX720_25535); 5'-nucleotidase / UDP-sugar diphosphatase: ushA (NX720_09805), NX720_09810; GMP/IMP 5'-nucleotidase: yrfG (NX720_11410).
3) From the substrate of step 1: AMP <=> Adenosine. AMP + H2O <=> Adenosine + Orthophosphate (R00183, EC 3.1.3.5). Catalysed by 5'/3'-nucleotidase: surE; 5'-nucleotidase / UDP-sugar diphosphatase: ushA, NX720_09810.
4) Adenosine <=> Inosine. Adenosine + H2O <=> Inosine + Ammonia (R01560, EC 3.5.4.4). Catalysed by adenosine deaminase: add (NX720_12830); purine-nucleoside/S-methyl-5'-thioadenosine phosphorylase / adenosine deaminase: pgeF (NX720_02955).
5) Inosine <=> Hypoxanthine. Inosine + Orthophosphate <=> Hypoxanthine + alpha-D-Ribose 1-phosphate (R01863, EC 2.4.2.1). Catalysed by purine-nucleoside phosphorylase: deoD (NX720_09815); purine-nucleoside/S-methyl-5'-thioadenosine phosphorylase / adenosine deaminase: pgeF.
6) Hypoxanthine <=> Xanthine. Hypoxanthine + NAD+ + H2O <=> Xanthine + NADH + H+ (R01768, EC 1.17.1.4). Catalysed by xanthine dehydrogenase small subunit: xdhA (NX720_02125); xanthine dehydrogenase large subunit: xdhB (NX720_02120).
7) Xanthine <=> Urate. Xanthine + NAD+ + H2O <=> Urate + NADH + H+ (R02103, EC 1.17.1.4). Catalysed by xanthine dehydrogenase small subunit: xdhA; xanthine dehydrogenase large subunit: xdhB.

Guanine ribonucleotide biosynthesis, IMP => GDP,GTP (module M00050, complete in this genome):
1) IMP <=> Xanthosine 5'-phosphate. IMP + NAD+ + H2O <=> Xanthosine 5'-phosphate + NADH + H+ (R01130, EC 1.1.1.205). Catalysed by IMP dehydrogenase: guaB (NX720_22290).
2) Xanthosine 5'-phosphate <=> GMP. ATP + Xanthosine 5'-phosphate + Ammonia <=> AMP + Diphosphate + GMP (R01230, EC 6.3.5.2). Catalysed by GMP synthase (glutamine-hydrolysing): guaA (NX720_22295). Alternatively: ATP + Xanthosine 5'-phosphate + L-Glutamine + H2O <=> AMP + Diphosphate + GMP + L-Glutamate (R01231, EC 6.3.5.2). Catalysed by GMP synthase (glutamine-hydrolysing): guaA.
3) GMP <=> GDP. ATP + GMP <=> ADP + GDP (R00332, EC 2.7.4.8). Catalysed by guanylate kinase: gmk (NX720_10150).
4) GDP <=> GTP. ATP + GDP <=> ADP + GTP (R00330, EC 2.7.4.6). Catalysed by nucleoside-diphosphate kinase: ndk.

Pyrimidine ribonucleotide biosynthesis, UMP => UDP/UTP,CDP/CTP (module M00052, complete in this genome):
1) UMP <=> UDP. ATP + UMP <=> ADP + UDP (R00158, EC 2.7.4.22). Catalysed by uridylate kinase: pyrH (NX720_25725).
2) UDP <=> UTP. ATP + UDP <=> ADP + UTP (R00156, EC 2.7.4.6). Catalysed by nucleoside-diphosphate kinase: ndk.
3) UTP <=> CTP. ATP + UTP + Ammonia <=> ADP + Orthophosphate + CTP (R00571, EC 6.3.4.2). Catalysed by CTP synthase: NX720_25630. Alternatively: ATP + UTP + L-Glutamine + H2O <=> ADP + Orthophosphate + CTP + L-Glutamate (R00573, EC 6.3.4.2). Catalysed by CTP synthase: NX720_25630.
4) CTP <=> CDP. ATP + CDP <=> ADP + CTP (R00570, EC 2.7.4.6). Catalysed by nucleoside-diphosphate kinase: ndk.

Pentose phosphate pathway, non-oxidative phase, fructose-6P => ribose-5P (module M00007, complete in this genome):
1) D-Fructose 6-phosphate + D-Glyceraldehyde 3-phosphate <=> D-Erythrose 4-phosphate + D-Xylulose 5-phosphate (R01067, EC 2.2.1.1). Catalysed by transketolase: tkt (NX720_09040).
2) D-Erythrose 4-phosphate + D-Fructose 6-phosphate <=> Sedoheptulose 7-phosphate + D-Glyceraldehyde 3-phosphate. Sedoheptulose 7-phosphate + D-Glyceraldehyde 3-phosphate <=> D-Erythrose 4-phosphate + D-Fructose 6-phosphate (R08575, EC 2.2.1.2). Catalysed by transaldolase: tal (NX720_13100).
3) Sedoheptulose 7-phosphate + D-Glyceraldehyde 3-phosphate <=> D-Ribose 5-phosphate + D-Xylulose 5-phosphate (R01641, EC 2.2.1.1). Catalysed by transketolase: tkt.
4) D-Xylulose 5-phosphate <=> D-Ribulose 5-phosphate. D-Ribulose 5-phosphate <=> D-Xylulose 5-phosphate (R01529, EC 5.1.3.1). Catalysed by ribulose-phosphate 3-epimerase: rpe (NX720_19035).
5) D-Ribulose 5-phosphate <=> D-Ribose 5-phosphate. D-Ribose 5-phosphate <=> D-Ribulose 5-phosphate (R01056, EC 5.3.1.6). Catalysed by ribose 5-phosphate isomerase A: rpiA (NX720_06655).

Coenzyme A biosynthesis, pantothenate => CoA (module M00120, complete in this genome):
1) Pantothenate <=> D-4'-Phosphopantothenate. ATP + Pantothenate <=> ADP + D-4'-Phosphopantothenate (R03018, EC 2.7.1.33). Catalysed by type III pantothenate kinase: NX720_13175.
2) D-4'-Phosphopantothenate <=> (R)-4'-Phosphopantothenoyl-L-cysteine. CTP + D-4'-Phosphopantothenate + L-Cysteine <=> CMP + Diphosphate + (R)-4'-Phosphopantothenoyl-L-cysteine (R04231, EC 6.3.2.5). Catalysed by phosphopantothenoylcysteine decarboxylase / phosphopantothenate---cysteine ligase: coaBC (NX720_10265).
3) (R)-4'-Phosphopantothenoyl-L-cysteine <=> Pantetheine 4'-phosphate. (R)-4'-Phosphopantothenoyl-L-cysteine <=> Pantetheine 4'-phosphate + CO2 (R03269, EC 4.1.1.36). Catalysed by phosphopantothenoylcysteine decarboxylase / phosphopantothenate---cysteine ligase: coaBC.
4) Pantetheine 4'-phosphate <=> Dephospho-CoA. ATP + Pantetheine 4'-phosphate <=> Diphosphate + Dephospho-CoA (R03035, EC 2.7.7.3). Catalysed by pantetheine-phosphate adenylyltransferase: coaD (NX720_13780).
5) Dephospho-CoA <=> CoA. ATP + Dephospho-CoA <=> ADP + CoA (R00130, EC 2.7.1.24). Catalysed by dephospho-CoA kinase: coaE (NX720_21100).

Biotin biosynthesis, pimeloyl-ACP/CoA => biotin (module M00123, complete in this genome):
1) Pimeloyl-[acyl-carrier protein] <=> 8-Amino-7-oxononanoate. Pimeloyl-[acyl-carrier protein] + L-Alanine <=> 8-Amino-7-oxononanoate + Acyl-carrier protein + CO2 (R10124, EC 2.3.1.47). Catalysed by 8-amino-7-oxononanoate synthase: bioF (NX720_08120).
2) New starting compound: Pimeloyl-CoA <=> 8-Amino-7-oxononanoate. Pimeloyl-CoA + L-Alanine <=> 8-Amino-7-oxononanoate + CoA + CO2 (R03210, EC 2.3.1.47). Catalysed by 8-amino-7-oxononanoate synthase: bioF.
3) 8-Amino-7-oxononanoate <=> 7,8-Diaminononanoate. S-Adenosyl-L-methionine + 8-Amino-7-oxononanoate <=> S-Adenosyl-4-methylthio-2-oxobutanoate + 7,8-Diaminononanoate (R03231, EC 2.6.1.62). Catalysed by adenosylmethionine---8-amino-7-oxononanoate aminotransferase: bioA (NX720_05635).
4) 7,8-Diaminononanoate <=> Dethiobiotin. ATP + 7,8-Diaminononanoate + CO2 <=> ADP + Orthophosphate + Dethiobiotin (R03182, EC 6.3.3.3). Catalysed by dethiobiotin synthetase: bioD (NX720_08105).
5) Dethiobiotin <=> Biotin. Dethiobiotin + Sulfur donor + 2 S-Adenosyl-L-methionine + 2 e- + 2 H+ <=> Biotin + 2 L-Methionine + 2 5'-Deoxyadenosine (R01078, EC 2.8.1.6). Catalysed by biotin synthase: bioB (NX720_08125).

Molybdenum cofactor biosynthesis, GTP => molybdenum cofactor (module M00880, complete in this genome):
1) GTP <=> (8S)-3',8-Cyclo-7,8-dihydroguanosine 5'-triphosphate. GTP + S-Adenosyl-L-methionine + Reduced acceptor <=> (8S)-3',8-Cyclo-7,8-dihydroguanosine 5'-triphosphate + 5'-Deoxyadenosine + L-Methionine + Acceptor (R09394, EC 4.1.99.22). Catalysed by GTP 3',8-cyclase: moaA (NX720_20225).
2) (8S)-3',8-Cyclo-7,8-dihydroguanosine 5'-triphosphate <=> Precursor Z. (8S)-3',8-Cyclo-7,8-dihydroguanosine 5'-triphosphate + H2O <=> Precursor Z + Diphosphate (R11372, EC 4.6.1.17). Catalysed by cyclic pyranopterin monophosphate synthase: moaC (NX720_20275).
3) Precursor Z <=> Molybdopterin. Precursor Z + 2 Thiocarboxy-[sulfur-carrier protein] <=> Molybdopterin + 2 Sulfur-carrier protein (R09395, EC 2.8.1.12). Catalysed by molybdopterin synthase catalytic subunit: moaE (NX720_20265).
4) Molybdopterin <=> Adenylated molybdopterin. ATP + Molybdopterin <=> Diphosphate + Adenylated molybdopterin (R09726, EC 2.7.7.75). Catalysed by molybdopterin adenylyltransferase: moaB (NX720_20280).
5) Adenylated molybdopterin <=> Molybdoenzyme molybdenum cofactor. Adenylated molybdopterin + Molybdate <=> Molybdoenzyme molybdenum cofactor + AMP + H2O (R09735, EC 2.10.1.1). Catalysed by molybdopterin molybdotransferase: moeA (NX720_01270).

Adenine ribonucleotide biosynthesis, IMP => ADP,ATP (module M00049, complete in this genome):
1) IMP <=> N6-(1,2-Dicarboxyethyl)-AMP. GTP + IMP + L-Aspartate <=> GDP + Orthophosphate + N6-(1,2-Dicarboxyethyl)-AMP (R01135, EC 6.3.4.4). Catalysed by adenylosuccinate synthase: NX720_08285.
2) N6-(1,2-Dicarboxyethyl)-AMP <=> AMP. N6-(1,2-Dicarboxyethyl)-AMP <=> Fumarate + AMP (R01083, EC 4.3.2.2). Catalysed by adenylosuccinate lyase: purB.
3) AMP <=> ADP. ATP + AMP <=> 2 ADP (R00127, EC 2.7.4.3). Catalysed by adenylate kinase: adk (NX720_16955).
4) ADP <=> ATP. ATP + NDP <=> ADP + Nucleoside triphosphate (R00331, EC 2.7.4.6). Catalysed by nucleoside-diphosphate kinase: ndk.

Polyamine biosynthesis, arginine => agmatine => putrescine => spermidine (module M00133, complete in this genome):
1) L-Arginine <=> Agmatine. L-Arginine <=> Agmatine + CO2 (R00566, EC 4.1.1.19). Catalysed by arginine decarboxylase: speA (NX720_10710).
2) Agmatine <=> Putrescine. Agmatine + H2O <=> Putrescine + Urea (R01157, EC 3.5.3.11). Catalysed by agmatinase: speB (NX720_10720).
3) New starting compound: S-Adenosyl-L-methionine <=> S-Adenosylmethioninamine. S-Adenosyl-L-methionine + H+ <=> S-Adenosylmethioninamine + CO2 (R00178, EC 4.1.1.50). Catalysed by S-adenosylmethionine decarboxylase: NX720_10715.
4) S-Adenosylmethioninamine + Putrescine <=> Spermidine. S-Adenosylmethioninamine + Putrescine <=> 5'-Methylthioadenosine + Spermidine (R01920, EC 2.5.1.16). Catalysed by spermidine synthase: speE (NX720_10705).

CMP-KDO biosynthesis, ribulose-5P => CMP-KDO (module M00063, complete in this genome):
1) D-Ribulose 5-phosphate <=> D-Arabinose 5-phosphate. D-Arabinose 5-phosphate <=> D-Ribulose 5-phosphate (R01530, EC 5.3.1.13). Catalysed by arabinose-5-phosphate isomerase: NX720_12190, NX720_16620.
2) D-Arabinose 5-phosphate <=> 3-Deoxy-D-manno-octulosonate 8-phosphate. 3-Deoxy-D-manno-octulosonate 8-phosphate + Orthophosphate <=> Phosphoenolpyruvate + D-Arabinose 5-phosphate + H2O (R03254, EC 2.5.1.55). Catalysed by 2-dehydro-3-deoxyphosphooctonate aldolase (KDO 8-P synthase): kdsA (NX720_25620).
3) 3-Deoxy-D-manno-octulosonate 8-phosphate <=> 3-Deoxy-D-manno-octulosonate. 3-Deoxy-D-manno-octulosonate 8-phosphate + H2O <=> 3-Deoxy-D-manno-octulosonate + Orthophosphate (R03350, EC 3.1.3.45). Catalysed by 3-deoxy-D-manno-octulosonate 8-phosphate phosphatase (KDO 8-P phosphatase): NX720_16625.
4) 3-Deoxy-D-manno-octulosonate <=> CMP-3-deoxy-D-manno-octulosonate. CTP + 3-Deoxy-D-manno-octulosonate <=> Diphosphate + CMP-3-deoxy-D-manno-octulosonate (R03351, EC 2.7.7.38). Catalysed by 3-deoxy-manno-octulosonate cytidylyltransferase (CMP-KDO synthetase): kdsB (NX720_01595).

Histidine degradation, histidine => N-formiminoglutamate => glutamate (module M00045, complete in this genome):
1) L-Histidine <=> Urocanate. L-Histidine <=> Urocanate + Ammonia (R01168, EC 4.3.1.3). Catalysed by histidine ammonia-lyase: hutH (NX720_21390).
2) Urocanate <=> 4-Imidazolone-5-propanoate. 4-Imidazolone-5-propanoate <=> Urocanate + H2O (R02914, EC 4.2.1.49). Catalysed by urocanate hydratase: hutU (NX720_21395).
3) 4-Imidazolone-5-propanoate <=> N-Formimino-L-glutamate. 4-Imidazolone-5-propanoate + H2O <=> N-Formimino-L-glutamate (R02288, EC 3.5.2.7). Catalysed by imidazolonepropionase: hutI (NX720_21405).
4) N-Formimino-L-glutamate <=> N-Formyl-L-glutamate. Reaction R02286. No gene is listed for this step.
5) N-Formyl-L-glutamate <=> L-Glutamate. Reaction R00525. No gene is listed for this step.
* Alternative to steps 4-5: N-Formimino-L-glutamate <=> L-Glutamate. N-Formimino-L-glutamate + H2O <=> L-Glutamate + Formamide (R02285, EC 3.5.3.8). Catalysed by formiminoglutamase: hutG (NX720_21400).

Glycine cleavage system (module M00621, complete in this genome):
1) Glycine + Lipoylprotein <=> [Protein]-S8-aminomethyldihydrolipoyllysine + CO2 (R03425, EC 1.4.4.2). Catalysed by glycine cleavage system P protein (glycine dehydrogenase): gcvP (NX720_21790); glycine cleavage system P protein (glycine dehydrogenase) subunit 1: gcvPA (NX720_09085); glycine cleavage system P protein (glycine dehydrogenase) subunit 2: gcvPB (NX720_09090).
2) [Protein]-S8-aminomethyldihydrolipoyllysine + Tetrahydrofolate <=> Dihydrolipoylprotein + 5,10-Methylenetetrahydrofolate + Ammonia (R04125, EC 2.1.2.10). Catalysed by glycine cleavage system T protein (aminomethyltransferase): gcvT (NX720_22135).
3) Dihydrolipoylprotein <=> Lipoylprotein. Dihydrolipoylprotein + NAD+ <=> Lipoylprotein + NADH + H+ (R03815, EC 1.8.1.4). Catalysed by dihydrolipoyl dehydrogenase: lpdA.
4) From the substrate of step 2: Glycine + Tetrahydrofolate <=> Ammonia + 5,10-Methylenetetrahydrofolate. Glycine + Tetrahydrofolate + NAD+ <=> 5,10-Methylenetetrahydrofolate + Ammonia + CO2 + NADH + H+ (R01221, EC 1.4.1.27). Catalysed by glycine cleavage system P protein (glycine dehydrogenase): gcvP; glycine cleavage system P protein (glycine dehydrogenase) subunit 1: gcvPA; glycine cleavage system P protein (glycine dehydrogenase) subunit 2: gcvPB; dihydrolipoyl dehydrogenase: lpdA; glycine cleavage system T protein (aminomethyltransferase): gcvT; glycine cleavage system H protein: gcvH (NX720_08000).

Galactose degradation, Leloir pathway, galactose => alpha-D-glucose-1P (module M00632, complete in this genome):
1) D-Galactose <=> alpha-D-Galactose (R10619, EC 5.1.3.3). Catalysed by aldose 1-epimerase: NX720_14605.
2) alpha-D-Galactose <=> alpha-D-Galactose 1-phosphate. ATP + alpha-D-Galactose <=> ADP + alpha-D-Galactose 1-phosphate (R01092, EC 2.7.1.6). Catalysed by galactokinase: galK (NX720_14610).
3) alpha-D-Galactose 1-phosphate + UDP-glucose <=> UDP-alpha-D-galactose + D-Glucose 1-phosphate. UDP-glucose + alpha-D-Galactose 1-phosphate <=> D-Glucose 1-phosphate + UDP-alpha-D-galactose (R00955, EC 2.7.7.12). Catalysed by UDPglucose--hexose-1-phosphate uridylyltransferase: NX720_14615.
4) UDP-alpha-D-galactose <=> UDP-glucose. UDP-glucose <=> UDP-alpha-D-galactose (R00291, EC 5.1.3.2). Catalysed by UDP-glucose 4-epimerase: galE (NX720_05970), galE (NX720_14620).

Leucine biosynthesis, 2-oxoisovalerate => 2-oxoisocaproate (module M00432, complete in this genome):
1) 3-Methyl-2-oxobutanoic acid + Acetyl-CoA <=> alpha-Isopropylmalate. alpha-Isopropylmalate + CoA <=> Acetyl-CoA + 3-Methyl-2-oxobutanoic acid + H2O (R01213, EC 2.3.3.13). Catalysed by 2-isopropylmalate synthase: NX720_18145.
2) alpha-Isopropylmalate => (2R,3S)-3-Isopropylmalate. alpha-Isopropylmalate <=> 2-Isopropylmaleate + H2O (R03968, EC 4.2.1.33). Catalysed by 3-isopropylmalate/(R)-2-methylmalate dehydratase large subunit: leuC (NX720_00525); 3-isopropylmalate/(R)-2-methylmalate dehydratase small subunit: leuD (NX720_00520). Then: (2R,3S)-3-Isopropylmalate <=> 2-Isopropylmaleate + H2O (R04001, EC 4.2.1.33). Catalysed by 3-isopropylmalate/(R)-2-methylmalate dehydratase large subunit: leuC; 3-isopropylmalate/(R)-2-methylmalate dehydratase small subunit: leuD.
